GeneralModelUpdatedV2 (HelikarLab/COMO): N-glycan synthesis
Organism: Homo sapiens
18 reactions and 3 genes.

1. Dolichyl-Phosphate-Glucose-Glycolipid Alpha-Glucosyltransferase (Uterus) (DOLPGT3_Uer)
   H2O + 0.1 Dolichyl Phosphate → Orthophosphate + 0.1 Dolichol, Human Uterine Homolog  (endoplasmic reticulum)
   Genes: ALG10
   Note: EC 2.4.1.- NCD

2. Dolichol Diffusion, Human (Uterus) (DOLICHOL_Uter)
   0.1 Dolichol, Human Uterine Homolog [endoplasmic reticulum] ⇌ 0.1 Dolichol, Human Uterine Homolog [cytosol]

3. Dolichol Kinase, Human (Uterus) (DOLK_U), EC 2.7.1.108
   Cytidine-5'-Triphosphate + 0.1 Dolichol, Human Uterine Homolog → H+ + Cytidine-5'-DIphosphate + 0.1 Dolichyl Phosphate  (cytosol)

4. Dolichyl-Phosphate-Mannose-Glycolipid Alpha-Mannosyltransferase (Uterus) (DOLPMT3_Uer), EC 2.4.1.130
   Guanosine-Diphosphate-Alpha-D-Mannose + 0.1 Dolichyl Phosphate → GDP + 0.1 Dolichyl Phosphate D-Mannose, Human Uterine Homolog  (cytosol)
   Genes: ALG12

5. Dolichol-Phosphate Mannose Flippase (Uterus) (DOLMANP_Uter)
   0.1 Dolichyl Phosphate D-Mannose, Human Uterine Homolog [cytosol] → 0.1 Dolichyl Phosphate D-Mannose, Human Uterine Homolog [endoplasmic reticulum]
   Evidence: PMID 12137737

6. Dolichyl-Phosphate-Mannose-Glycolipid Alpha-Mannosyltransferase (Uterus) (DOLPMT4_Uer)
   0.1 Dolichyl Phosphate [endoplasmic reticulum] → 0.1 Dolichyl Phosphate [cytosol]

7. Farnesyltranstransferase (Trans, Trans, Cis-Geranylgeranyl Diphosphate-Generating) (FT), EC 6.3.2.17
   Isopentenyl Diphosphate + Farnesyl Diphosphate → Diphosphate + Trans,Trans,Cis-Geranylgeranyl Diphosphate  (cytosol)
   Note: EC 2.5.1.- NCD

8. Geranylgeranyltransferase (Liver) (GGT_L)
   17.6 Isopentenyl Diphosphate + Trans,Trans,Cis-Geranylgeranyl Diphosphate → 17.6 Diphosphate + 0.1 Dehydrodolichol Diphosphate, Human Liver Homolog  (cytosol)

9. Dehydrodolichol Diphosphate Phosphatase (Liver) (DEDOLP1_L)
   H2O + 0.1 Dehydrodolichol Diphosphate, Human Liver Homolog → H+ + Orthophosphate + 0.1 Dehydrodolichol Phosphate, Human Liver Homolog  (cytosol)
   Evidence: PMID 11425794

10. Dehydrodolichol Phosphate Phosphatase (Liver) (DEDOLP2_L)
   H2O + 0.1 Dehydrodolichol Phosphate, Human Liver Homolog → Orthophosphate + 0.1 Dehydrodolichol, Human Liver Homolog  (cytosol)
   Evidence: PMID 11425794

11. Dehydrodolichol Reductase (Liver) (DEDOLR_L)
   H+ + NADPH + 0.1 Dehydrodolichol, Human Liver Homolog → NADP+ + 0.1 Dolichol, Human Liver Homolog  (cytosol)
   Evidence: PMID 11425794

12. Dolichol Diffusion, Human (Liver) (DOLICHOL_Lter)
   0.1 Dolichol, Human Liver Homolog [endoplasmic reticulum] ⇌ 0.1 Dolichol, Human Liver Homolog [cytosol]

13. Dolichol Kinase, Human (Liver) (DOLK_L), EC 2.7.1.108
   Cytidine-5'-Triphosphate + 0.1 Dolichol, Human Liver Homolog → H+ + Cytidine-5'-DIphosphate + 0.1 Dolichyl Phosphate  (cytosol)

14. UDPglucose:Dolichyl-Phosphate Beta-D-Glucosyltransferase (Liver) (UDPDOLPT_L), EC 2.4.1.117
   0.1 Dolichyl Phosphate + Uridine-5'-Diphosphate-Glucose → Uridine Diphosphate + 0.1 Dolichyl Beta-D-Glucosyl Phosphate, Human Liver Homolog  (cytosol)
   Genes: ALG5
   Evidence: PMID 8280060

15. Dolichyl Beta-D-Glucosyl Phosphate Flippase (Liver) (DOLGLCP_Lter)
   0.1 Dolichyl Beta-D-Glucosyl Phosphate, Human Liver Homolog [cytosol] → 0.1 Dolichyl Beta-D-Glucosyl Phosphate, Human Liver Homolog [endoplasmic reticulum]
   Evidence: PMID 12137737

16. Dolichyl-Beta-D-Glucosyl-Phosphate Dolichylphosphohydrolase (Liver) (DOLGPP_Ler), EC 3.1.4.48
   H2O + 0.1 Dolichyl Beta-D-Glucosyl Phosphate, Human Liver Homolog → H+ + 0.1 Dolichyl Phosphate + D-Glucose  (endoplasmic reticulum)
   Evidence: PMID 12137737

17. Dolichyl-Phosphate-Glucose-Glycolipid Alpha-Glucosyltransferase (Liver) (DOLPGT3_Ler)
   H2O + 0.1 Dolichyl Phosphate → Orthophosphate + 0.1 Dolichol, Human Liver Homolog  (endoplasmic reticulum)
   Genes: ALG10
   Note: EC 2.4.1.- NCD

18. Dolichyl-Phosphate-Mannose-Glycolipid Alpha-Mannosyltransferase (Liver) (DOLPMT4_Ler)
   0.1 Dolichyl Phosphate [endoplasmic reticulum] → 0.1 Dolichyl Phosphate [cytosol]